Cardiolipin Biosynthesis CL(i-13:0/i-16:0/25:0/a-25:0) (SMP0569398)

Organism: Bos taurus
Category: Metabolite Pathway / Metabolic
Propagated by homology from SMP0443525

Reactions among these elements:
1. Dihydroxyacetone phosphate + NADH => Glycerol 3-phosphate + NAD; enzyme: Glycerol-3-phosphate dehydrogenase [NAD(+)], cytoplasmic (GPD1)
2. Isotridecanoyl-CoA + Glycerol 3-phosphate => Coenzyme A + LysoPA(i-13:0/0:0); enzyme: Glycerol-3-phosphate acyltransferase
3. LysoPA(i-13:0/0:0) + Isohexadecanoyl-CoA => PA(i-13:0/i-16:0) + Coenzyme A; enzyme: 1-Acyl-sn-glycerol-3-phosphate acyltransferase epsilon
4. Cytidine triphosphate + PA(i-13:0/i-16:0) => Pyrophosphate + CDP-DG(i-13:0/i-16:0); enzyme: Phosphatidate cytidylyltransferase 2
5. CDP-DG(i-13:0/i-16:0) + Glycerol 3-phosphate => PGP(i-13:0/i-16:0) + Cytidine monophosphate; enzyme: CDP-diacylglycerol--glycerol-3-phosphate 3-phosphatidyltransferase, mitochondrial

Proteins:
Glycerol-3-phosphate dehydrogenase [NAD(+)], cytoplasmic (GPD1, Q5EA88); Glycerol-3-phosphate dehydrogenase [NAD(+)], cytoplasmic (GPD1, Q2HJE6); Phosphatidate cytidylyltransferase 2 (CDS2, A0JNC1); CDP-diacylglycerol--glycerol-3-phosphate 3-phosphatidyltransferase, mitochondrial (PGS1, Q2KJ28); Glycerol-3-phosphate acyltransferase; 1-Acyl-sn-glycerol-3-phosphate acyltransferase epsilon; Phosphatidylglycerophosphatase and protein-tyrosine phosphatase 1; Cardiolipin synthase

Genes in the diagram:
GPAM, AGPAT4, PTPMT1, CRLS1

Metabolites:
CDP-DG(i-13:0/i-16:0); Coenzyme A; Cytidine monophosphate; Cytidine triphosphate; Dihydroxyacetone phosphate; Glycerol 3-phosphate; Hydrogen Ion; Isohexadecanoyl-CoA; Isotridecanoyl-CoA; LysoPA(i-13:0/0:0); NAD; NADH; PA(i-13:0/i-16:0); PG(16:0/16:0); PGP(i-13:0/i-16:0); Phosphate; Pyrophosphate; Water

Description:
Cardiolipin (CL) is an important component of the inner mitochondrial membrane where it constitutes about 20% of the total lipid composition. It is essential for the optimal function of numerous enzymes that are involved in mitochondrial energy metabolism (Wikipedia). Cardiolipin biosynthesis occurs mainly in the mitochondria, but there also exists an alternative synthesis route for CDP-diacylglycerol that takes place in the endoplasmic reticulum. This second route may supplement this pathway. All membrane-localized enzymes are coloured dark green in the image. First, dihydroxyacetone phosphate (or glycerone phosphate) from glycolysis is used by the cytosolic enzyme glycerol-3-phosphate dehydrogenase [NAD(+)] to synthesize sn-glycerol 3-phosphate. Second, the mitochondrial outer membrane enzyme glycerol-3-phosphate acyltransferase esterifies an acyl-group to the sn-1 position of sn-glycerol 3-phosphate to form 1-acyl-sn-glycerol 3-phosphate (lysophosphatidic acid or LPA). Third, the enzyme 1-acyl-sn-glycerol-3-phosphate acyltransferase converts LPA into phosphatidic acid (PA or 1,2-diacyl-sn-glycerol 3-phosphate) by esterifying an acyl-group to the sn-2 position of the glycerol backbone. PA is then transferred to the inner mitochondrial membrane to continue cardiolipin synthesis. Fourth, magnesium-dependent phosphatidate cytidylyltransferase catalyzes the conversion of PA into CDP-diacylglycerol. Fifth, CDP-diacylglycerol--glycerol-3-phosphate 3-phosphatidyltransferase synthesizes phosphatidylglycerophosphate (PGP). Sixth, phosphatidylglycerophosphatase and protein-tyrosine phosphatase dephosphorylates PGP to form phosphatidylglycerol (PG). Last, cardiolipin synthase catalyzes the synthesis of cardiolipin by transferring a phosphatidyl group from a second CDP-diacylglycerol to PG. It requires a divalent metal cation cofactor.

References:
PMID 16305752, PMID 16276094, PMID 19393038